Histidine metabolism in an organism or community that the file does not name
Subsystem of SRR9220085.asm1 (Gibbons-Lab/2021_microbiome_course_data), a genome-scale metabolic model of an organism or community that the file does not name. It holds 13 reactions and 11 genes.
The model file names no subsystems; reactions are grouped by the subsystem or pathway that their identifiers have in BiGG, VMH, KEGG or MetaCyc, so a group may be only a fragment of its pathway.

reaction | equation | compartment | EC | gene rule | PMID
PRPPS: Phosphoribosylpyrophosphate synthetase | ATP + Alpha-D-Ribose 5-phosphate <-> AMP + H+ + 5-Phospho-alpha-D-ribose 1-diphosphate | cytosol | 2.7.6.1 | k141_11_475 or k141_17_31 | -
ATPPRT: ATP phosphoribosyltransferase | ATP + 5-Phospho-alpha-D-ribose 1-diphosphate -> Diphosphate + 1-(5-Phosphoribosyl)-ATP | cytosol | 2.4.2.17 | k141_11_456 | -
PRATPP: Phosphoribosyl-ATP pyrophosphatase | H2O + 1-(5-Phosphoribosyl)-ATP -> H+ + Diphosphate + 1-(5-Phosphoribosyl)-AMP | cytosol | 3.6.1.31 | k141_11_457 or k141_11_463 or k141_20_160 | -
PRAMPC: Phosphoribosyl-AMP cyclohydrolase | H2O + 1-(5-Phosphoribosyl)-AMP -> 1-(5-Phosphoribosyl)-5-[(5-phosphoribosylamino)methylideneamino]imidazole-4-carboxamide | cytosol | 3.5.4.19 | k141_11_463 or k141_20_160 | -
PRMICI: 1-(5-phosphoribosyl)-5-[(5-phosphoribosylamino)methylideneamino)imidazole-4-carboxamide isomerase | 1-(5-Phosphoribosyl)-5-[(5-phosphoribosylamino)methylideneamino]imidazole-4-carboxamide <-> 5-[(5-phospho-1-deoxyribulos-1-ylamino)methylideneamino]-1-(5-phosphoribosyl)imidazole-4-carboxamide | cytosol | 5.3.1.16 | k141_20_155 | -
IG3PS: Imidazole-glycerol-3-phosphate synthase | L-Glutamine + 5-[(5-phospho-1-deoxyribulos-1-ylamino)methylideneamino]-1-(5-phosphoribosyl)imidazole-4-carboxamide -> 5-Amino-1-(5-Phospho-D-ribosyl)imidazole-4-carboxamide + D-erythro-1-(Imidazol-4-yl)glycerol 3-phosphate + L-Glutamate + H+ | cytosol | 2.4.2.-, 4.1.3.- | k141_11_464 or (k141_11_464 and k141_20_156) | -
IGPDH: Imidazoleglycerol-phosphate dehydratase | D-erythro-1-(Imidazol-4-yl)glycerol 3-phosphate -> H2O + 3-(Imidazol-4-yl)-2-oxopropyl phosphate | cytosol | 4.2.1.19 | k141_20_158 | -
HSTPT: Histidinol-phosphate transaminase | L-Glutamate + 3-(Imidazol-4-yl)-2-oxopropyl phosphate -> 2-Oxoglutarate + L-Histidinol phosphate | cytosol | 2.6.1.9 | k141_20_159 | -
HISTP: Histidinol-phosphatase | H2O + L-Histidinol phosphate -> L-Histidinol + Phosphate | cytosol | 3.1.3.15 | k141_20_158 | -
HDH: Histidinol dehydrogenase, cytosol | H2O + L-Histidinol + 2 NAD+ -> 3 H+ + L-Histidine + 2 NADH | cytosol | 1.1.1.23 | k141_20_160 | -
HISTD: Histidinol dehydrogenase | H2O + L-Histidinol + 2 NAD+ -> 3 H+ + L-Histidine + 2 NADH | cytosol | 1.1.1.23 | k141_20_160 | -
HISTDa: Histidinol dehydrogenase step (Histidinal forming) | L-Histidinol + NAD+ <-> H+ + L-histidinal + NADH | cytosol | - | k141_20_160 | -
HISTDb: Histidinol dehydrogenase (histidine forming) | H2O + L-histidinal + NAD+ -> 2 H+ + L-Histidine + NADH | cytosol | - | k141_20_160 | -